Starch and sucrose metabolism in Pseudoflavonifractor capillosus ATCC 29799
Subsystem of Pseudoflavonifractor capillosus strain ATCC 29799 (cgj-tang/MAMBO_MCMC_run), a genome-scale metabolic model of Pseudoflavonifractor capillosus ATCC 29799. It holds 6 reactions and 19 genes.
The model file names no subsystems; reactions are grouped by the subsystem or pathway that their identifiers have in BiGG, VMH, KEGG or MetaCyc, so a group may be only a fragment of its pathway.

1. 1,4-beta-D-Glucan glucohydrolase, EC 3.2.1.21
   cellobiose + H2O -> 2 D-glucose  (cytosol)
   Genes: 0000000.0.peg.1300 [g108] or (0000000.0.peg.1342 [g109] and 0000000.0.peg.172 [g110] and 0000000.0.peg.2824 [g111] and 0000000.0.peg.2825 [g112] and 0000000.0.peg.2826 [g113] and 0000000.0.peg.3204 [g114]) or 0000000.0.peg.2393 [g115] or 0000000.0.peg.2641 [g116] or 0000000.0.peg.2738 [g117] or 0000000.0.peg.2821 [g118] or (0000000.0.peg.3219 [g119] and 0000000.0.peg.688 [g120] and 0000000.0.peg.689 [g121]) or (0000000.0.peg.3616 [g122] and 0000000.0.peg.3617 [g123]) or 0000000.0.peg.475 [g124]

2. beta-glucosidase (methyl-alpha-D-glucoside), EC 3.2.1.21
   H2O + alpha-Methyl-D-glucoside <-> D-glucose + methanol  (cytosol)
   Genes: 0000000.0.peg.1300 [g108] or (0000000.0.peg.1342 [g109] and 0000000.0.peg.172 [g110] and 0000000.0.peg.2824 [g111] and 0000000.0.peg.2825 [g112] and 0000000.0.peg.2826 [g113] and 0000000.0.peg.3204 [g114]) or 0000000.0.peg.2393 [g115] or 0000000.0.peg.2641 [g116] or 0000000.0.peg.2738 [g117] or 0000000.0.peg.2821 [g118] or (0000000.0.peg.3219 [g119] and 0000000.0.peg.688 [g120] and 0000000.0.peg.689 [g121]) or (0000000.0.peg.3616 [g122] and 0000000.0.peg.3617 [g123]) or 0000000.0.peg.475 [g124]

3. beta-glucosidase, EC 3.2.1.21
   H2O + beta-Methylglucoside <-> D-glucose + methanol  (cytosol)
   Genes: 0000000.0.peg.1300 [g108] or (0000000.0.peg.1342 [g109] and 0000000.0.peg.172 [g110] and 0000000.0.peg.2824 [g111] and 0000000.0.peg.2825 [g112] and 0000000.0.peg.2826 [g113] and 0000000.0.peg.3204 [g114]) or 0000000.0.peg.2393 [g115] or 0000000.0.peg.2641 [g116] or 0000000.0.peg.2738 [g117] or 0000000.0.peg.2821 [g118] or (0000000.0.peg.3219 [g119] and 0000000.0.peg.688 [g120] and 0000000.0.peg.689 [g121]) or (0000000.0.peg.3616 [g122] and 0000000.0.peg.3617 [g123]) or 0000000.0.peg.475 [g124]

4. 1,4-beta-D-Glucan glucohydrolase, reversible, EC 3.2.1.21
   cellobiose + H2O <-> 2 beta D-glucose  (cytosol)
   Genes: 0000000.0.peg.1300 [g108] or (0000000.0.peg.1342 [g109] and 0000000.0.peg.172 [g110] and 0000000.0.peg.2824 [g111] and 0000000.0.peg.2825 [g112] and 0000000.0.peg.2826 [g113] and 0000000.0.peg.3204 [g114]) or 0000000.0.peg.2393 [g115] or 0000000.0.peg.2641 [g116] or 0000000.0.peg.2738 [g117] or 0000000.0.peg.2821 [g118] or (0000000.0.peg.3219 [g119] and 0000000.0.peg.688 [g120] and 0000000.0.peg.689 [g121]) or (0000000.0.peg.3616 [g122] and 0000000.0.peg.3617 [g123]) or 0000000.0.peg.475 [g124]

5. Glycogen phosphorylase, EC 2.4.1.1
   Glycogen + H+ + phosphate <-> D-Glucose 1-phosphate + glycogen(n-1)  (cytosol)
   Genes: 0000000.0.peg.2183 [g281]

6. maltose-6-phosphate hydrolase, EC 3.2.1.122
   H2O + Maltose 6-phosphate -> D-Glucose 6-phosphate + D-glucose  (cytosol)
   Genes: 0000000.0.peg.396 [g384]